Styrene degradation - Ralstonia solanacearum UY031
KEGG pathway rsy00643
Organism: Ralstonia solanacearum UY031 (Prokaryotes > Bacteria > Betaproteobacteria > Ralstonia)
Projected from a reference pathway through KEGG orthologs, so not all of it need apply to this organism.
Only part of this genome's gene assignments is listed here.
Class: Metabolism > Xenobiotics biodegradation and metabolism

Reactions
- Homogentisate => 4-Maleylacetoacetate. Homogentisate + Oxygen <=> 4-Maleylacetoacetate (R02519, EC 1.13.11.5). Catalysed by homogentisate 1,2-dioxygenase: RSUY_38980.
- 4-Maleylacetoacetate <=> 4-Fumarylacetoacetate (R03181, EC 5.2.1.2). Catalysed by maleylacetoacetate isomerase: RSUY_15070, RSUY_28900.
- 4-Fumarylacetoacetate => Fumarate + Acetoacetate. Acetoacetate + Fumarate <=> 4-Fumarylacetoacetate + H2O (R01364, EC 3.7.1.2). Catalysed by fumarylacetoacetase: RSUY_38970; fumarylacetoacetate (FAA) hydrolase: RSUY_29790.
- Lactoyl-CoA => (S)-Lactate. Lactoyl-CoA + Acetate <=> (S)-Lactate + Acetyl-CoA (R05508, EC 2.8.3.1). Catalysed by propionate CoA-transferase: RSUY_27980.
